AGORA2 Streptococcus agalactiae BSU165: Purine synthesis
Organism: Streptococcus agalactiae BSU165
11 reactions and 11 genes.

reaction | equation | compartment | EC | gene rule | PMID
adenylsuccinate lyase | N6-(1,2-Dicarboxyethyl)-AMP ⇌ AMP + Fumarate | cytosol | 4.3.2.2 | (SAG0106_RS116055 or WP_000572887.1) or (SAG0106_RS116055 or WP_000572887.1) | -
adenylosuccinate lyase | (S)-2-[5-Amino-1-(5-phospho-D-ribosyl)imidazole-4-carboxamido]succinate ⇌ 5-Amino-1-(5-Phospho-D-ribosyl)imidazole-4-carboxamide + Fumarate | cytosol | 4.3.2.2 | (WP_000572887.1 or SAG0106_RS116055) or (SAG0106_RS116055 or WP_000572887.1) | -
Phosphoribosylaminoimidazolecarboxamide Formyltransferase | 10-Formyltetrahydrofolate + 5-Amino-1-(5-Phospho-D-ribosyl)imidazole-4-carboxamide ⇌ 5-Formamido-1-(5-phospho-D-ribosyl)imidazole-4-carboxamide + 5,6,7,8-Tetrahydrofolate | cytosol | 2.1.2.3 | 1154831.3.1258_12.peg | -
IMP Cyclohydrolase | H2O + IMP ⇌ 5-Formamido-1-(5-phospho-D-ribosyl)imidazole-4-carboxamide | cytosol | 2.1.2.3, 3.5.4.10 | 1154831.3.1258_12.peg | -
Glutamine Phosphoribosyldiphosphate Amidotransferase | L-glutamine + H2O + 5-Phospho-alpha-D-ribose 1-diphosphate → L-glutamate + Diphosphate + 5-Phospho-beta-D-ribosylamine | cytosol | 2.4.2.14 | 1154831.3.1262.peg | -
phosphoribosylglycinamide synthetase | ATP + Glycine + 5-Phospho-beta-D-ribosylamine → ADP + N1-(5-Phospho-D-ribosyl)glycinamide + H+ + phosphate | cytosol | 6.3.4.13 | 1154831.3.1245.peg | -
phosphoribosylglycinamide formyltransferase, irreversible | 10-Formyltetrahydrofolate + N1-(5-Phospho-D-ribosyl)glycinamide → N2-Formyl-N1-(5-phospho-D-ribosyl)glycinamide + H+ + 5,6,7,8-Tetrahydrofolate | cytosol | 2.1.2.2 | 1154831.3.1260_3.peg | -
Phosphoribosylformylglycinamidine Synthase | ATP + N2-Formyl-N1-(5-phospho-D-ribosyl)glycinamide + L-glutamine + H2O → ADP + 2-(Formamido)-N1-(5-phospho-D-ribosyl)acetamidine + L-glutamate + H+ + phosphate | cytosol | 6.3.5.3 | 1154831.3.1263_5_6.peg or 1154831.3.1263_5_6.peg | -
phosphoribosylaminoimidazole synthase | ATP + 2-(Formamido)-N1-(5-phospho-D-ribosyl)acetamidine → ADP + 5-amino-1-(5-phospho-D-ribosyl)imidazole + 2 H+ + phosphate | cytosol | 6.3.3.1 | 1154831.3.1261_8.peg | -
Phosphoribosylaminoimidazole carboxylase | 5-amino-1-(5-phospho-D-ribosyl)imidazole + ATP + Bicarbonate → 5-amino-1-(5-phospho-D-ribosyl)imidazole-4-carboxylate + ADP + H+ + phosphate | cytosol | 4.1.1.21 | 1154831.3.1243_9.peg or 1154831.3.1244_22.peg | -
phosphoribosylaminoimidazolesuccinocarboxamide synthase | 5-amino-1-(5-phospho-D-ribosyl)imidazole-4-carboxylate + L-aspartate + ATP → (S)-2-[5-Amino-1-(5-phospho-D-ribosyl)imidazole-4-carboxamido]succinate + ADP + H+ + phosphate | cytosol | 6.3.2.6 | 1154831.3.1264_10.peg | -

Genes: SAG0106_RS116055, WP_000572887.1, 1154831.3.1258_12.peg, 1154831.3.1243_9.peg, 1154831.3.1244_22.peg, 1154831.3.1260_3.peg, 1154831.3.1262.peg, 1154831.3.1245.peg, 1154831.3.1261_8.peg, 1154831.3.1264_10.peg, 1154831.3.1263_5_6.peg